Nucleotide salvage pathway in Prevotella nigrescens ATCC 33563
Subsystem of AGORA2 Prevotella nigrescens ATCC 33563, a genome-scale metabolic model of Prevotella nigrescens ATCC 33563, version 2.01. It holds 4 reactions and 3 genes.
Reactions are grouped by the subsystem they have in other AGORA2 strains.

1. Adenine Phosphoribosyltransferase (ADPT), EC 2.4.2.7, 2.4.2.8
   Adenine + 5-Phospho-alpha-D-ribose 1-diphosphate → AMP + Diphosphate  (cytoplasm)
   Genes: g.28899.CDS.1198

2. Guanine Phosphoribosyltransferase (GUAPRT), EC 2.4.2.22, 2.4.2.7, 2.4.2.8
   Guanine + 5-Phospho-alpha-D-ribose 1-diphosphate → GMP + Diphosphate  (cytoplasm)
   Genes: g.28899.CDS.844

3. Hypoxanthine Phosphoribosyltransferase (Hypoxanthine) (HXPRT), EC 2.4.2.8
   Hypoxanthine + 5-Phospho-alpha-D-ribose 1-diphosphate → IMP + Diphosphate  (cytoplasm)
   Genes: g.28899.CDS.844

4. uracil phosphoribosyltransferase (UPPRT), EC 2.4.2.9
   5-Phospho-alpha-D-ribose 1-diphosphate + uracil → Diphosphate + UMP  (cytoplasm)
   Genes: g.28899.CDS.1255 and unknown gene